# 2-Oxocarboxylic acid metabolism - Pluralibacter gergoviae
KEGG pathway pge01210
Organism: Pluralibacter gergoviae (Prokaryotes > Bacteria > Enterobacteria > Pluralibacter)
Derived from the reference map by orthology, which does not show that the pathway is active here.
Class: Pathway map

2-Oxocarboxylic acids, also called 2-oxo acids and alpha-keto acids, are the most elementary set of metabolites that includes pyruvate (2-oxopropanoate), 2-oxobutanoate, oxaloacetate (2-oxosuccinate) and 2-oxoglutarate. This diagram illustrates the architecture of chain extension and modification reaction modules for 2-oxocarboxylic acids. The chain extension module RM001 is a tricarboxylic pathway where acetyl-CoA derived carbon is used to extend the chain length by one. The chain modification modules RM002 (including RM032) and RM033, together with a reductive amination step (RC00006 or RC00036), generate basic and branched-chain amino acids, respectively. The modification module RM030 is used in the biosynthesis of glucosinolates, a class of plant secondary metabolites, for conversion to oxime followed by addition of thio-glucose moiety. Furthermore, the chain extension from 2-oxoadipate to 2-oxosuberate is followed by coenzyme B biosynthesis in methonogenic archaea.

Valine/isoleucine biosynthesis, pyruvate => valine / 2-oxobutanoate => isoleucine (module M00019, complete in this genome):
1. Pyruvate => (S)-2-Acetolactate. (S)-2-Acetolactate + CO2 <=> 2 Pyruvate (R00226, EC 2.2.1.6). Catalysed by acetolactate synthase I/II/III large subunit: LG71_00125, LG71_04030, LG71_04835, LG71_24695; acetolactate synthase I/III small subunit: LG71_04025, ilvH (LG71_24690); acetolactate synthase II small subunit: ilvM (LG71_04840).
2. (S)-2-Acetolactate <=> 3-Hydroxy-3-methyl-2-oxobutanoic acid (R05071, EC 1.1.1.86). Catalysed by ketol-acid reductoisomerase: LG71_04865.
3. 3-Hydroxy-3-methyl-2-oxobutanoic acid => (R)-2,3-Dihydroxy-3-methylbutanoate. (R)-2,3-Dihydroxy-3-methylbutanoate + NADP+ <=> 3-Hydroxy-3-methyl-2-oxobutanoic acid + NADPH + H+ (R04440, EC 1.1.1.86). Catalysed by ketol-acid reductoisomerase: LG71_04865.
- Alternative to steps 2-3: (S)-2-Acetolactate => (R)-2,3-Dihydroxy-3-methylbutanoate. (R)-2,3-Dihydroxy-3-methylbutanoate + NADP+ <=> (S)-2-Acetolactate + NADPH + H+ (R04439, EC 1.1.1.86). Catalysed by ketol-acid reductoisomerase: LG71_04865.
4. (R)-2,3-Dihydroxy-3-methylbutanoate => 3-Methyl-2-oxobutanoic acid. (R)-2,3-Dihydroxy-3-methylbutanoate <=> 3-Methyl-2-oxobutanoic acid + H2O (R04441, EC 4.2.1.9). Catalysed by dihydroxy-acid dehydratase: LG71_04850.
5. 3-Methyl-2-oxobutanoic acid <=> L-Valine. L-Valine + 2-Oxoglutarate <=> 3-Methyl-2-oxobutanoic acid + L-Glutamate (R01214, EC 2.6.1.42). Catalysed by branched-chain amino acid aminotransferase: LG71_04845.
6. New starting compound: 2-Oxobutanoate => (S)-2-Aceto-2-hydroxybutanoate. Pyruvate + 2-Oxobutanoate <=> (S)-2-Aceto-2-hydroxybutanoate + CO2 (R08648, EC 2.2.1.6). Catalysed by acetolactate synthase I/II/III large subunit: LG71_00125, LG71_04030, LG71_04835, LG71_24695; acetolactate synthase I/III small subunit: LG71_04025, ilvH; acetolactate synthase II small subunit: ilvM.
7. (S)-2-Aceto-2-hydroxybutanoate <=> (R)-3-Hydroxy-3-methyl-2-oxopentanoate (R05069, EC 1.1.1.86). Catalysed by ketol-acid reductoisomerase: LG71_04865.
8. (R)-3-Hydroxy-3-methyl-2-oxopentanoate => (R)-2,3-Dihydroxy-3-methylpentanoate. (R)-2,3-Dihydroxy-3-methylpentanoate + NADP+ <=> (R)-3-Hydroxy-3-methyl-2-oxopentanoate + NADPH + H+ (R05068, EC 1.1.1.86). Catalysed by ketol-acid reductoisomerase: LG71_04865.
9. (R)-2,3-Dihydroxy-3-methylpentanoate => (S)-3-Methyl-2-oxopentanoic acid. (R)-2,3-Dihydroxy-3-methylpentanoate <=> (S)-3-Methyl-2-oxopentanoic acid + H2O (R05070, EC 4.2.1.9). Catalysed by dihydroxy-acid dehydratase: LG71_04850.
10. (S)-3-Methyl-2-oxopentanoic acid <=> L-Isoleucine. L-Isoleucine + 2-Oxoglutarate <=> (S)-3-Methyl-2-oxopentanoic acid + L-Glutamate (R02199, EC 2.6.1.42). Catalysed by branched-chain amino acid aminotransferase: LG71_04845.

Citrate cycle, first carbon oxidation, oxaloacetate => 2-oxoglutarate (module M00010, complete in this genome):
1. Oxaloacetate + Acetyl-CoA => Citrate. Citrate + CoA <=> Acetyl-CoA + H2O + Oxaloacetate (R00351, EC 2.3.3.1, 2.3.3.5). Catalysed by citrate synthase: gltA (LG71_21290); 2-methylcitrate synthase: LG71_00505.
2. Citrate => Isocitrate. Citrate <=> cis-Aconitate + H2O (R01325, EC 4.2.1.3). Catalysed by aconitate hydratase: LG71_18220; aconitate hydratase 2 / 2-methylisocitrate dehydratase: LG71_24475. Then: Isocitrate <=> cis-Aconitate + H2O (R01900, EC 4.2.1.3). Catalysed by aconitate hydratase: LG71_18220; aconitate hydratase 2 / 2-methylisocitrate dehydratase: LG71_24475. Alternatively: Citrate <=> Isocitrate (R01324, EC 4.2.1.3). Catalysed by aconitate hydratase: LG71_18220; aconitate hydratase 2 / 2-methylisocitrate dehydratase: LG71_24475.
3. Isocitrate => 2-Oxoglutarate. Isocitrate + NADP+ <=> Oxalosuccinate + NADPH + H+ (R01899, EC 1.1.1.42). Catalysed by isocitrate dehydrogenase: LG71_18695. Then: Oxalosuccinate <=> 2-Oxoglutarate + CO2 (R00268, EC 1.1.1.42). Catalysed by isocitrate dehydrogenase: LG71_18695. Alternatively: Isocitrate + NADP+ <=> 2-Oxoglutarate + CO2 + NADPH + H+ (R00267, EC 1.1.1.42). Catalysed by isocitrate dehydrogenase: LG71_18695.

Ornithine biosynthesis, glutamate => ornithine (module M00028, complete in this genome):
1. L-Glutamate => N-Acetyl-L-glutamate. Acetyl-CoA + L-Glutamate <=> CoA + N-Acetyl-L-glutamate (R00259, EC 2.3.1.1). Catalysed by amino-acid N-acetyltransferase: LG71_09230.
2. N-Acetyl-L-glutamate => N-Acetyl-L-glutamate 5-phosphate. ATP + N-Acetyl-L-glutamate <=> ADP + N-Acetyl-L-glutamate 5-phosphate (R02649, EC 2.7.2.8). Catalysed by acetylglutamate kinase: LG71_04740.
3. N-Acetyl-L-glutamate 5-phosphate => N-Acetyl-L-glutamate 5-semialdehyde. N-Acetyl-L-glutamate 5-semialdehyde + Orthophosphate + NADP+ <=> N-Acetyl-L-glutamate 5-phosphate + NADPH + H+ (R03443, EC 1.2.1.38). Catalysed by N-acetyl-gamma-glutamyl-phosphate reductase: LG71_04735.
4. N-Acetyl-L-glutamate 5-semialdehyde => N-Acetylornithine. N-Acetylornithine + 2-Oxoglutarate <=> N-Acetyl-L-glutamate 5-semialdehyde + L-Glutamate (R02283, EC 2.6.1.11). Catalysed by acetylornithine/N-succinyldiaminopimelate aminotransferase: argD (LG71_02805).
5. N-Acetylornithine => L-Ornithine. N-Acetylornithine + H2O <=> Acetate + L-Ornithine (R00669, EC 3.5.1.16). Catalysed by acetylornithine deacetylase: LG71_04730, LG71_21340.

Leucine biosynthesis, 2-oxoisovalerate => 2-oxoisocaproate (module M00432, complete in this genome):
1. 3-Methyl-2-oxobutanoic acid + Acetyl-CoA => alpha-Isopropylmalate. alpha-Isopropylmalate + CoA <=> Acetyl-CoA + 3-Methyl-2-oxobutanoic acid + H2O (R01213, EC 2.3.3.13). Catalysed by 2-isopropylmalate synthase: LG71_09890, LG71_24705.
2. alpha-Isopropylmalate => (2R,3S)-3-Isopropylmalate. alpha-Isopropylmalate <=> 2-Isopropylmaleate + H2O (R03968, EC 4.2.1.33). Catalysed by 3-isopropylmalate/(R)-2-methylmalate dehydratase large subunit: LG71_24715; 3-isopropylmalate/(R)-2-methylmalate dehydratase small subunit: leuD (LG71_24720). Then: (2R,3S)-3-Isopropylmalate <=> 2-Isopropylmaleate + H2O (R04001, EC 4.2.1.33). Catalysed by 3-isopropylmalate/(R)-2-methylmalate dehydratase large subunit: LG71_24715; 3-isopropylmalate/(R)-2-methylmalate dehydratase small subunit: leuD.
3. (2R,3S)-3-Isopropylmalate => 4-Methyl-2-oxopentanoate. (2R,3S)-3-Isopropylmalate + NAD+ <=> (2S)-2-Isopropyl-3-oxosuccinate + NADH + H+ (R04426, EC 1.1.1.85). Catalysed by 3-isopropylmalate dehydrogenase: LG71_24710. Then: 4-Methyl-2-oxopentanoate + CO2 <=> (2S)-2-Isopropyl-3-oxosuccinate (R01652). Non-enzymatic.

Pyruvate oxidation, pyruvate => acetyl-CoA (module M00307, complete in this genome):
1. Pyruvate + Thiamin diphosphate => 2-(alpha-Hydroxyethyl)thiamine diphosphate. Pyruvate + Thiamin diphosphate <=> 2-(alpha-Hydroxyethyl)thiamine diphosphate + CO2 (R00014, EC 1.2.4.1, 2.2.1.6). Catalysed by pyruvate dehydrogenase E1 component: aceE (LG71_24500); acetolactate synthase I/II/III large subunit: LG71_00125, LG71_04030, LG71_04835, LG71_24695; acetolactate synthase I/III small subunit: LG71_04025, ilvH; acetolactate synthase II small subunit: ilvM.
2. 2-(alpha-Hydroxyethyl)thiamine diphosphate + Enzyme N6-(lipoyl)lysine <=> [Dihydrolipoyllysine-residue acetyltransferase] S-acetyldihydrolipoyllysine + Thiamin diphosphate (R03270, EC 1.2.4.1). Catalysed by pyruvate dehydrogenase E1 component: aceE.
3. [Dihydrolipoyllysine-residue acetyltransferase] S-acetyldihydrolipoyllysine => Acetyl-CoA + Enzyme N6-(dihydrolipoyl)lysine. Acetyl-CoA + Enzyme N6-(dihydrolipoyl)lysine <=> CoA + [Dihydrolipoyllysine-residue acetyltransferase] S-acetyldihydrolipoyllysine (R02569, EC 2.3.1.12). Catalysed by pyruvate dehydrogenase E2 component (dihydrolipoyllysine-residue acetyltransferase): aceF (LG71_24495).
- Alternative to steps 1-3: Pyruvate => Acetyl-CoA. Pyruvate + CoA + NAD+ <=> Acetyl-CoA + CO2 + NADH + H+ (R00209, EC 1.2.1.104). Catalysed by pyruvate dehydrogenase E1 component: aceE; dihydrolipoyl dehydrogenase: LG71_24490; pyruvate dehydrogenase E2 component (dihydrolipoyllysine-residue acetyltransferase): aceF. Alternatively: 2 Reduced ferredoxin + Acetyl-CoA + CO2 + 2 H+ <=> 2 Oxidized ferredoxin + Pyruvate + CoA (R01196, EC 1.2.7.1). Catalysed by pyruvate-ferredoxin/flavodoxin oxidoreductase: LG71_14900, LG71_17940. Alternatively: Pyruvate + CoA + Oxidized flavodoxin <=> Acetyl-CoA + CO2 + Reduced flavodoxin (R10866, EC 1.2.8.1). Catalysed by pyruvate-ferredoxin/flavodoxin oxidoreductase: LG71_14900, LG71_17940.
4. Enzyme N6-(dihydrolipoyl)lysine => Enzyme N6-(lipoyl)lysine. Enzyme N6-(dihydrolipoyl)lysine + NAD+ <=> Enzyme N6-(lipoyl)lysine + NADH + H+ (R07618, EC 1.8.1.4). Catalysed by dihydrolipoyl dehydrogenase: LG71_24490.

Isoleucine biosynthesis, pyruvate => 2-oxobutanoate (module M00535, partly present):
1. Pyruvate => (R)-2-Methylmalate. Reaction R07399. No gene is listed for this step.
2. (R)-2-Methylmalate => 2-Methylmaleate. (R)-2-Methylmalate <=> 2-Methylmaleate + H2O (R03896, EC 4.2.1.35). Catalysed by 3-isopropylmalate/(R)-2-methylmalate dehydratase large subunit: LG71_24715; 3-isopropylmalate/(R)-2-methylmalate dehydratase small subunit: leuD.
3. 2-Methylmaleate => D-erythro-3-Methylmalate. 2-Methylmaleate + H2O <=> D-erythro-3-Methylmalate (R03898, EC 4.2.1.35). Catalysed by 3-isopropylmalate/(R)-2-methylmalate dehydratase large subunit: LG71_24715; 3-isopropylmalate/(R)-2-methylmalate dehydratase small subunit: leuD.
4. D-erythro-3-Methylmalate => 2-Oxobutanoate. 2-Oxobutanoate + CO2 + NADH + H+ <=> D-erythro-3-Methylmalate + NAD+ (R00994, EC 1.1.1.85). Catalysed by 3-isopropylmalate dehydrogenase: LG71_24710.

Further reactions:
- L-Aspartate => 4-Phospho-L-aspartate. ATP + L-Aspartate <=> ADP + 4-Phospho-L-aspartate (R00480, EC 2.7.2.4). Catalysed by aspartate kinase: LG71_05385.
- 4-Phospho-L-aspartate => L-Aspartate 4-semialdehyde. L-Aspartate 4-semialdehyde + Orthophosphate + NADP+ <=> 4-Phospho-L-aspartate + NADPH + H+ (R02291, EC 1.2.1.11). Catalysed by aspartate-semialdehyde dehydrogenase: LG71_01565.
- 2-Oxoglutarate <=> L-Glutamate. L-Alanine + 2-Oxoglutarate <=> Pyruvate + L-Glutamate (R00258, EC 2.6.1.2). Catalysed by alanine-synthesizing transaminase: LG71_11950.
- Links 2-Oxoglutarate + L-Phenylalanine and L-Glutamate + Phenylpyruvate. L-Phenylalanine + 2-Oxoglutarate <=> Phenylpyruvate + L-Glutamate (R00694, EC 2.6.1.1). Catalysed by aspartate aminotransferase: LG71_13575; aspartate aminotransferase: LG71_19890.
- Links 2-Oxoglutarate + L-Tyrosine and L-Glutamate + 3-(4-Hydroxyphenyl)pyruvate. L-Tyrosine + 2-Oxoglutarate <=> 3-(4-Hydroxyphenyl)pyruvate + L-Glutamate (R00734, EC 2.6.1.1). Catalysed by aspartate aminotransferase: LG71_13575; aspartate aminotransferase: LG71_19890.
- 2-Oxoglutarate => Succinyl-CoA. 2-Oxoglutarate + CoA + NAD+ <=> Succinyl-CoA + CO2 + NADH + H+ (R08549, EC 1.2.1.105). Catalysed by 2-oxoglutarate dehydrogenase E1 component: LG71_21265; dihydrolipoyl dehydrogenase: LG71_24490; 2-oxoglutarate dehydrogenase E2 component (dihydrolipoamide succinyltransferase): LG71_21260.
- 2-Oxoadipate => Glutaryl-CoA. 2-Oxoadipate + CoA + NAD+ <=> Glutaryl-CoA + CO2 + NADH + H+ (R01933, EC 1.2.1.-). Catalysed by dihydrolipoyl dehydrogenase: LG71_24490; 2-oxoglutarate dehydrogenase E2 component (dihydrolipoamide succinyltransferase): LG71_21260.
- (S)-2-Acetolactate => (R)-Acetoin. (S)-2-Acetolactate <=> (R)-Acetoin + CO2 (R02948, EC 4.1.1.5). Catalysed by acetolactate decarboxylase: LG71_00130.
- 3-Methyl-2-oxobutanoic acid => 2-Methylpropanoyl-CoA. 3-Methyl-2-oxobutanoic acid + CoA + NAD+ <=> 2-Methylpropanoyl-CoA + CO2 + NADH + H+ (R01210, EC 1.2.1.25). Catalysed by dihydrolipoyl dehydrogenase: LG71_24490.
- 2-Oxobutanoate <=> (S)-2-Aminobutanoate. (S)-2-Aminobutanoate + 2-Oxoglutarate <=> 2-Oxobutanoate + L-Glutamate (R10991, EC 2.6.1.42). Catalysed by branched-chain amino acid aminotransferase: LG71_04845.
- (S)-3-Methyl-2-oxopentanoic acid => (S)-2-Methylbutanoyl-CoA. (S)-3-Methyl-2-oxopentanoic acid + CoA + NAD+ <=> (S)-2-Methylbutanoyl-CoA + CO2 + NADH + H+ (R03171, EC 1.2.1.25). Catalysed by dihydrolipoyl dehydrogenase: LG71_24490.
- Oxaloacetate <=> L-Aspartate. L-Aspartate + 2-Oxoglutarate <=> Oxaloacetate + L-Glutamate (R00355, EC 2.6.1.1). Catalysed by aspartate aminotransferase: LG71_13575; aspartate aminotransferase: LG71_19890.
- alpha-Isopropylmalate => (2R,3S)-3-Isopropylmalate. (2R,3S)-3-Isopropylmalate <=> alpha-Isopropylmalate (R10170, EC 4.2.1.33). Catalysed by 3-isopropylmalate/(R)-2-methylmalate dehydratase large subunit: LG71_24715; 3-isopropylmalate/(R)-2-methylmalate dehydratase small subunit: leuD.
- (2R,3S)-3-Isopropylmalate => 4-Methyl-2-oxopentanoate. (2R,3S)-3-Isopropylmalate + NAD+ <=> 4-Methyl-2-oxopentanoate + CO2 + NADH + H+ (R10052, EC 1.1.1.85). Catalysed by 3-isopropylmalate dehydrogenase: LG71_24710.
- 4-Methyl-2-oxopentanoate <=> L-Leucine. L-Leucine + 2-Oxoglutarate <=> 4-Methyl-2-oxopentanoate + L-Glutamate (R01090, EC 2.6.1.42). Catalysed by branched-chain amino acid aminotransferase: LG71_04845.
- 4-Methyl-2-oxopentanoate => 3-Methylbutanoyl-CoA. 4-Methyl-2-oxopentanoate + CoA + NAD+ <=> 3-Methylbutanoyl-CoA + CO2 + NADH + H+ (R01651, EC 1.2.1.25). Catalysed by dihydrolipoyl dehydrogenase: LG71_24490.
- 2-(2'-Methylthio)ethylmalic acid <=> 3-(2'-Methylthio)ethylmalic acid (R08620, EC 4.2.1.170). Catalysed by 3-isopropylmalate/(R)-2-methylmalate dehydratase large subunit: LG71_24715.
- Links 2-Oxo-5-methylthiopentanoic acid and Homomethionine. 2-Oxo-5-methylthiopentanoic acid + L-Amino acid <=> Homomethionine + 2-Oxo acid (R08622, EC 2.6.1.-). Catalysed by branched-chain amino acid aminotransferase: LG71_04845.
- 2-(3'-Methylthio)propylmalic acid <=> 3-(3'-Methylthio)propylmalic acid (R08624, EC 4.2.1.170). Catalysed by 3-isopropylmalate/(R)-2-methylmalate dehydratase large subunit: LG71_24715.
- Links 2-Oxo-6-methylthiohexanoic acid and Dihomomethionine. 2-Oxo-6-methylthiohexanoic acid + L-Amino acid <=> Dihomomethionine + 2-Oxo acid (R08626, EC 2.6.1.-). Catalysed by branched-chain amino acid aminotransferase: LG71_04845.
- 2-(4'-Methylthio)butylmalic acid <=> 3-(4'-Methylthio)butylmalic acid (R08628, EC 4.2.1.170). Catalysed by 3-isopropylmalate/(R)-2-methylmalate dehydratase large subunit: LG71_24715.
- 2-(5'-Methylthio)pentylmalic acid <=> 3-(5'-Methylthio)pentylmalic acid (R08634, EC 4.2.1.170). Catalysed by 3-isopropylmalate/(R)-2-methylmalate dehydratase large subunit: LG71_24715.
- 2-(6'-Methylthio)hexylmalic acid <=> 3-(6'-Methylthio)hexylmalic acid (R08641, EC 4.2.1.170). Catalysed by 3-isopropylmalate/(R)-2-methylmalate dehydratase large subunit: LG71_24715.
- 2-(7'-Methylthio)heptylmalic acid <=> 3-(7'-Methylthio)heptylmalic acid (R08645, EC 4.2.1.170). Catalysed by 3-isopropylmalate/(R)-2-methylmalate dehydratase large subunit: LG71_24715.

Modules complete in this genome:
- Valine/isoleucine biosynthesis, pyruvate => valine / 2-oxobutanoate => isoleucine (M00019)
- Ornithine biosynthesis, glutamate => ornithine (M00028)
- Citrate cycle, first carbon oxidation, oxaloacetate => 2-oxoglutarate (M00010)
- Citrate cycle, second carbon oxidation, 2-oxoglutarate => oxaloacetate (M00011)
- Leucine biosynthesis, 2-oxoisovalerate => 2-oxoisocaproate (M00432)
- Pyruvate oxidation, pyruvate => acetyl-CoA (M00307)

Related pathways:
- Citrate cycle (TCA cycle); Arginine biosynthesis; Alanine, aspartate and glutamate metabolism; Glycine, serine and threonine metabolism; Cysteine and methionine metabolism; Valine, leucine and isoleucine biosynthesis; Lysine biosynthesis; Lysine degradation; Pyruvate metabolism; Propanoate metabolism; Methane metabolism
